A KEGG organism pathway
Organism: Bifidobacterium bifidum PRL2010 (Prokaryotes > Bacteria > Actinomycetota > Bifidobacterium)
Genes are placed on KEGG's reference pathway by orthology. The organism may not use every step.

Reaction sequence 1 (genes listed for only part of it)
1) ADP => dADP. dADP + Thioredoxin disulfide + H2O <=> Thioredoxin + ADP (R02017, EC 1.17.4.1). Catalysed by ribonucleoside-diphosphate reductase alpha chain: nrdE (BBPR_1624); ribonucleoside-diphosphate reductase beta chain: nrdF (BBPR_1625).
2) dADP <=> dATP. Reaction R01137. No gene is listed for this step.
3) New starting compound: GDP => dGDP. dGDP + Thioredoxin disulfide + H2O <=> GDP + Thioredoxin (R02019, EC 1.17.4.1). Catalysed by ribonucleoside-diphosphate reductase alpha chain: nrdE; ribonucleoside-diphosphate reductase beta chain: nrdF.
4) dGDP <=> dGTP. Reaction R01857. No gene is listed for this step.
5) New starting compound: CDP => dCDP. dCDP + Thioredoxin disulfide + H2O <=> Thioredoxin + CDP (R02024, EC 1.17.4.1). Catalysed by ribonucleoside-diphosphate reductase alpha chain: nrdE; ribonucleoside-diphosphate reductase beta chain: nrdF.
6) dCDP <=> dCTP. Reaction R02326. No gene is listed for this step.
7) New starting compound: UDP <=> dUDP. dUDP + Thioredoxin disulfide + H2O <=> Thioredoxin + UDP (R02018, EC 1.17.4.1). Catalysed by ribonucleoside-diphosphate reductase alpha chain: nrdE; ribonucleoside-diphosphate reductase beta chain: nrdF.
8) dUDP <=> dUTP. Reaction R02331. No gene is listed for this step.

Reaction sequence 2 (genes listed for only part of it)
1) UDP <=> dUDP. Reaction R02018 (nrdE, nrdF), as in step 7 of reaction sequence 1.
2) dUDP <=> dUTP. Reaction R02331. No gene is listed for this step.
3) dUTP => dUMP. dUTP + H2O <=> dUMP + Diphosphate (R02100, EC 3.6.1.23). Catalysed by dUTP diphosphatase: dut (BBPR_1248).
4) dUMP => dTMP. dUMP + 5,10-Methylenetetrahydrofolate <=> Dihydrofolate + dTMP (R02101, EC 2.1.1.45). Catalysed by thymidylate synthase: thyA (BBPR_1477).
5) dTMP => dTDP. ATP + dTMP <=> ADP + dTDP (R02094, EC 2.7.4.9). Catalysed by dTMP kinase: tmk (BBPR_1736).
6) dTDP <=> dTTP. Reaction R02093. No gene is listed for this step.

Reaction sequence 3 (genes listed for only part of it)
1) AMP => IMP. Reaction R00181. No gene is listed for this step.
2) IMP => Inosine. IMP + H2O <=> Inosine + Orthophosphate (R01126, EC 3.1.3.5). Catalysed by 5'-nucleotidase: BBPR_1505.
3) From the substrate of step 1: AMP => Adenosine. AMP + H2O <=> Adenosine + Orthophosphate (R00183, EC 3.1.3.5). Catalysed by 5'-nucleotidase: BBPR_1505.
4) Adenosine => Inosine. Adenosine + H2O <=> Inosine + Ammonia (R01560, EC 3.5.4.4). Catalysed by purine-nucleoside/S-methyl-5'-thioadenosine phosphorylase / adenosine deaminase: BBPR_1617.
5) Inosine <=> Hypoxanthine. Inosine + Orthophosphate <=> Hypoxanthine + alpha-D-Ribose 1-phosphate (R01863, EC 2.4.2.1). Catalysed by purine-nucleoside/S-methyl-5'-thioadenosine phosphorylase / adenosine deaminase: BBPR_1617.
6) Hypoxanthine => Xanthine. Reaction R01768 or R01769. No gene is listed for this step.
7) Xanthine => Urate. Reaction R02103 or R02107. No gene is listed for this step.

Reaction sequence 4 (genes listed for only part of it)
1) IMP => N6-(1,2-Dicarboxyethyl)-AMP. GTP + IMP + L-Aspartate <=> GDP + Orthophosphate + N6-(1,2-Dicarboxyethyl)-AMP (R01135, EC 6.3.4.4). Catalysed by adenylosuccinate synthase: purA (BBPR_0140).
2) N6-(1,2-Dicarboxyethyl)-AMP => AMP. N6-(1,2-Dicarboxyethyl)-AMP <=> Fumarate + AMP (R01083, EC 4.3.2.2). Catalysed by adenylosuccinate lyase: purB (BBPR_0637).
3) AMP <=> ADP. ATP + AMP <=> 2 ADP (R00127, EC 2.7.4.3). Catalysed by adenylate kinase: adk (BBPR_1536).
4) ADP <=> ATP. Reaction R00331. No gene is listed for this step.

Reaction sequence 5 (genes listed for only part of it)
1) IMP => Xanthosine 5'-phosphate. IMP + NAD+ + H2O <=> Xanthosine 5'-phosphate + NADH + H+ (R01130, EC 1.1.1.205). Catalysed by IMP dehydrogenase: BBPR_1072, guaB (BBPR_1391).
2) Xanthosine 5'-phosphate => GMP. ATP + Xanthosine 5'-phosphate + Ammonia <=> AMP + Diphosphate + GMP (R01230, EC 6.3.5.2). Catalysed by GMP synthase (glutamine-hydrolysing): guaA (BBPR_0339), guaA (BBPR_0767). Alternatively: ATP + Xanthosine 5'-phosphate + L-Glutamine + H2O <=> AMP + Diphosphate + GMP + L-Glutamate (R01231, EC 6.3.5.2). Catalysed by GMP synthase (glutamine-hydrolysing): guaA.
3) GMP <=> GDP. Reaction R00332. No gene is listed for this step.
4) GDP <=> GTP. Reaction R00330. No gene is listed for this step.

Reaction sequence 6 (genes listed for only part of it)
1) UMP <=> UDP. ATP + UMP <=> ADP + UDP (R00158, EC 2.7.4.22). Catalysed by uridylate kinase: pyrH (BBPR_1065).
2) UDP <=> UTP. Reaction R00156. No gene is listed for this step.
3) UTP => CTP. ATP + UTP + Ammonia <=> ADP + Orthophosphate + CTP (R00571, EC 6.3.4.2). Catalysed by CTP synthase: pyrG (BBPR_0811). Alternatively: ATP + UTP + L-Glutamine + H2O <=> ADP + Orthophosphate + CTP + L-Glutamate (R00573, EC 6.3.4.2). Catalysed by CTP synthase: pyrG.
4) CTP <=> CDP. Reaction R00570. No gene is listed for this step.

Reaction sequence 7 (genes listed for only part of it)
1) GMP => Guanosine. GMP + H2O <=> Guanosine + Orthophosphate (R01227, EC 3.1.3.5). Catalysed by 5'-nucleotidase: BBPR_1505.
2) Guanosine <=> Guanine. Guanosine + Orthophosphate <=> Guanine + alpha-D-Ribose 1-phosphate (R02147, EC 2.4.2.1). Catalysed by purine-nucleoside/S-methyl-5'-thioadenosine phosphorylase / adenosine deaminase: BBPR_1617.
3) Guanine => Xanthine. Reaction R01676. No gene is listed for this step.
4) Xanthine => Urate. Reaction R02103 or R02107. No gene is listed for this step.

Further reactions
- Adenine <=> AMP. AMP + Diphosphate <=> Adenine + 5-Phospho-alpha-D-ribose 1-diphosphate (R00190, EC 2.4.2.7). Catalysed by adenine phosphoribosyltransferase: apt (BBPR_1010).
- Hypoxanthine => IMP. IMP + Diphosphate <=> Hypoxanthine + 5-Phospho-alpha-D-ribose 1-diphosphate (R01132, EC 2.4.2.8). Catalysed by hypoxanthine phosphoribosyltransferase: hprT (BBPR_1446).
- dGTP => Deoxyguanosine. dGTP + H2O <=> Deoxyguanosine + Triphosphate (R01856, EC 3.1.5.1). Catalysed by dGTPase: dgt (BBPR_1337).
- dGMP => Deoxyguanosine. dGMP + H2O <=> Deoxyguanosine + Orthophosphate (R01968, EC 3.1.3.5). Catalysed by 5'-nucleotidase: BBPR_1505.
- Guanine => GMP. GMP + Diphosphate <=> Guanine + 5-Phospho-alpha-D-ribose 1-diphosphate (R01229, EC 2.4.2.22, 2.4.2.8). Catalysed by hypoxanthine phosphoribosyltransferase: hprT; xanthine phosphoribosyltransferase: xpt (BBPR_0790).
- Uracil => UMP. UMP + Diphosphate <=> Uracil + 5-Phospho-alpha-D-ribose 1-diphosphate (R00966, EC 2.4.2.9). Catalysed by uracil phosphoribosyltransferase: upp (BBPR_0156).
- UMP => Uridine. UMP + H2O <=> Uridine + Orthophosphate (R00963, EC 3.1.3.5). Catalysed by 5'-nucleotidase: BBPR_1505.
- CMP => Cytidine. CMP + H2O <=> Cytidine + Orthophosphate (R00511, EC 3.1.3.5). Catalysed by 5'-nucleotidase: BBPR_1505.
- dUMP => dUDP. ATP + dUMP <=> ADP + dUDP (R02098, EC 2.7.4.9). Catalysed by dTMP kinase: tmk.
- dUMP => Deoxyuridine. dUMP + H2O <=> Deoxyuridine + Orthophosphate (R02102, EC 3.1.3.5). Catalysed by 5'-nucleotidase: BBPR_1505.
- dCMP => Deoxycytidine. dCMP + H2O <=> Deoxycytidine + Orthophosphate (R01664, EC 3.1.3.5). Catalysed by 5'-nucleotidase: BBPR_1505.
- dCTP => dUTP. dCTP + H2O <=> dUTP + Ammonia (R02325, EC 3.5.4.13). Catalysed by dCTP deaminase: BBPR_1814.
- dTMP => Thymidine. dTMP + H2O <=> Thymidine + Orthophosphate (R01569, EC 3.1.3.5). Catalysed by 5'-nucleotidase: BBPR_1505.
- dTTP => dTMP. dTTP + H2O <=> dTMP + Diphosphate (R11323, EC 3.6.1.-). Catalysed by nucleoside triphosphate pyrophosphatase: maf (BBPR_0243).
- Adenosine <=> Adenine. Adenosine + Orthophosphate <=> Adenine + alpha-D-Ribose 1-phosphate (R01561, EC 2.4.2.1). Catalysed by purine-nucleoside/S-methyl-5'-thioadenosine phosphorylase / adenosine deaminase: BBPR_1617.
- Xanthine => Xanthosine 5'-phosphate. Xanthosine 5'-phosphate + Diphosphate <=> Xanthine + 5-Phospho-alpha-D-ribose 1-diphosphate (R02142, EC 2.4.2.22, 2.4.2.8). Catalysed by hypoxanthine phosphoribosyltransferase: hprT; xanthine phosphoribosyltransferase: xpt.
- Xanthosine 5'-phosphate => Xanthosine. Xanthosine 5'-phosphate + H2O <=> Xanthosine + Orthophosphate (R02719, EC 3.1.3.5). Catalysed by 5'-nucleotidase: BBPR_1505.
- ATP => dATP. ATP + Formate <=> dATP + CO2 + H2O (R11634, EC 1.1.98.6). Catalysed by ribonucleoside-triphosphate reductase (formate): nrdD (BBPR_0455).
- GTP => dGTP. GTP + Formate <=> dGTP + CO2 + H2O (R11633, EC 1.1.98.6). Catalysed by ribonucleoside-triphosphate reductase (formate): nrdD.
- UTP => UMP. UTP + H2O <=> UMP + Diphosphate (R00662, EC 3.6.1.-). Catalysed by nucleoside triphosphate pyrophosphatase: maf.
- UTP => dUTP. UTP + Formate <=> dUTP + CO2 + H2O (R11635, EC 1.1.98.6). Catalysed by ribonucleoside-triphosphate reductase (formate): nrdD.
- CTP => CMP. CTP + H2O <=> CMP + Diphosphate (R00515, EC 3.6.1.-). Catalysed by nucleoside triphosphate pyrophosphatase: maf.
- CTP => dCTP. CTP + Formate <=> dCTP + CO2 + H2O (R11636, EC 1.1.98.6). Catalysed by ribonucleoside-triphosphate reductase (formate): nrdD.
- XTP => Xanthosine 5'-phosphate. XTP + H2O <=> Xanthosine 5'-phosphate + Diphosphate (R02720, EC 3.6.1.66). Catalysed by XTP/dITP diphosphohydrolase: BBPR_0352.
- dITP => 2'-Deoxyinosine 5'-phosphate. dITP + H2O <=> 2'-Deoxyinosine 5'-phosphate + Diphosphate (R03531, EC 3.6.1.66). Catalysed by XTP/dITP diphosphohydrolase: BBPR_0352.
- 2'-Deoxyinosine 5'-phosphate => Deoxyinosine. 2'-Deoxyinosine 5'-phosphate + H2O <=> Deoxyinosine + Orthophosphate (R12958, EC 3.1.3.5). Catalysed by 5'-nucleotidase: BBPR_1505.
- dAMP <=> dADP. ATP + dAMP <=> ADP + dADP (R01547, EC 2.7.4.3). Catalysed by adenylate kinase: adk.
- dAMP => Deoxyadenosine. dAMP + H2O <=> Deoxyadenosine + Orthophosphate (R02088, EC 3.1.3.5). Catalysed by 5'-nucleotidase: BBPR_1505.

Name of this pathway: Nucleotide metabolism - Bifidobacterium bifidum PRL2010
KEGG pathway bbp01232
Class: Pathway map
